One subsystem of Model Exported from COBRA Toolbox (emilpaulitz/PCM), a genome-scale metabolic model of an organism or community that the file does not name: 5 reactions and 2 genes.

1. (S)-malate:NAD+ oxidoreductase, EC 1.1.1.37
   Nicotinamide adenine dinucleotide + Malate <-> Nicotinamide adenine dinucleotide - reduced + Oxaloacetate + H+, proton  (chloroplast)
   Genes: ATShahdara_3G43470
   Rhea 21432, 21433; KEGG R00342; MetaNetX MNXR101439

2. acetyl-CoA:oxaloacetate C-acetyltransferase (thioester-hydrolysing), EC 2.3.3.1, 2.3.3.3, 2.3.3.5, 2.3.3.16
   H2O, water + [FA0705] CoA 2:0 [Acetyl coenzyme A] + Oxaloacetate -> Coenzyme A + H+, proton + Citrate  (chloroplast)
   Rhea 16845, 16846; KEGG R00351; MetaNetX MNXR190844

3. citrate hydro-lyase (cis-aconitate-forming), EC 4.2.1.3
   Citrate <-> H2O, water + cis-Aconitate  (chloroplast)
   Genes: ATShahdara_2G13440
   Rhea 10228, 10229; KEGG R01325; MetaNetX MNXR154367

4. (S)-malate hydro-lyase (fumarate-forming), EC 4.2.1.2
   Malate <-> H2O, water + Fumarate  (chloroplast)
   Rhea 12460, 12461; KEGG R01082; MetaNetX MNXR99705
   Note: Imported from aragem model, gpr from Uniprot

5. 2-oxoglutarate:NAD+ 2-oxidoreductase (CoA-succinylating);, EC 1.2.1.105
   Nicotinamide adenine dinucleotide + Coenzyme A + alpha-Ketoglutarate, 2-Oxoglutarate -> Nicotinamide adenine dinucleotide - reduced + CO2, carbon dioxide + Succinyl-CoA  (chloroplast)
   Rhea 27786, 27787; KEGG R08549; MetaNetX MNXR190634
   Note: Evidence and GPR from Uniprot or BRENDA

Subsystem: MetaCyc:TCA cycle II (plants and fungi)